Path2Models BMID000000140507: Cyanoamino acid metabolism
Organism: Listeria monocytogenes serotype 4b (strain F2365)
8 reactions and 7 genes.
The model assigns no subsystems; reactions are grouped by the KEGG pathway of their KEGG reaction, so a group may be only a fragment of its pathway. Arrows are two-way because the pipeline did not curate directions.

reaction | equation | compartment | EC | gene rule | PMID
MNXR2619_i: 5,10-Methylenetetrahydrofolate:glycine hydroxymethyltransferase | (6R)-5,10-methylenetetrahydrofolate + H2O + glycine <=> L-serine + (6S)-5,6,7,8-tetrahydrofolate | intracellular | 2.1.2.1 | LMOf2365_2512 or LMOf2365_1365 | -
MNXR22682_i: RXN-5341.c | H2O + linamarin <=> beta-D-glucose + 2-hydroxy-2-methylpropanenitrile | intracellular | 3.2.1.21 | LMOf2365_0388 or LMOf2365_1753 or LMOf2365_2772 | -
MNXR23958_i: RXN-9674.c | beta-D-glucose + (2R)-2-hydroxy-2-methylbutanenitrile <=> lotaustralin + H2O | intracellular | 3.2.1.21 | LMOf2365_0388 or LMOf2365_1753 or LMOf2365_2772 | -
MNXR12066_i: RXN-9588.c | H2O + dhurrin <=> beta-D-glucose + (S)-4-hydroxymandelonitrile | intracellular | 3.2.1.-, 3.2.1.21 | LMOf2365_0388 or LMOf2365_1753 or LMOf2365_2772 | -
MNXR8496_i: amygdalin beta-glucosidase | H2O + (R)-amygdalin <=> (R)-prunasin + D-glucopyranose | intracellular | 3.2.1.117, 3.2.1.21 | LMOf2365_0388 or LMOf2365_1753 or LMOf2365_2772 | -
MNXR8497_i: (R)-Prunasin beta-D-glucohydrolase | H2O + (R)-prunasin <=> mandelonitrile + D-glucopyranose | intracellular | 3.2.1.118, 3.2.1.21 | LMOf2365_0388 or LMOf2365_1753 or LMOf2365_2772 | -
MNXR842_i: L-Asparagine amidohydrolase | NH4(+) + L-aspartate(1-) <=> L-asparagine zwitterion + H2O | intracellular | 3.5.1.1, 3.5.1.38, 3.5.5.4 | LMOf2365_1969 or LMOf2365_1687 | -
MNXR844_i: L-aspartate:ammonia ligase (AMP-forming) | H(+) + diphosphate(3-) + AMP + L-asparagine zwitterion <=> NH4(+) + ATP + L-aspartate(1-) | intracellular | 6.3.1.1, 6.3.5.4 | LMOf2365_1687 or LMOf2365_1969 | -

Genes: LMOf2365_1969, LMOf2365_1687, LMOf2365_2512, LMOf2365_1365, LMOf2365_0388, LMOf2365_1753, LMOf2365_2772